Glycolysis / Gluconeogenesis in an organism or community that the file does not name
Subsystem of NT5076 (franciscozorrilla/melanie_screen_GEMs), a genome-scale metabolic model of an organism or community that the file does not name. It holds 20 reactions and 32 genes.
The model file names no subsystems; reactions are grouped by the subsystem or pathway that their identifiers have in BiGG, VMH, KEGG or MetaCyc, so a group may be only a fragment of its pathway.

- D-Glycerate 2-phosphate <=> H2O + Phosphoenolpyruvate in the cytosol. Enolase (EC 4.2.1.11), encoded by NZ_AAXA02000015_1_351.
- ADP + H+ + Phosphoenolpyruvate => ATP + Pyruvate in the cytosol. Pyruvate kinase (EC 2.7.1.40), encoded by NZ_AAXA02000013_1_24.
- L-Lactate + NAD+ <=> H+ + NADH + Pyruvate in the cytosol. L-lactate dehydrogenase (EC 1.1.1.27), encoded by NZ_AAXA02000005_1_12.
- CoA + NAD+ + Pyruvate => Acetyl-CoA + CO2 + NADH in the cytosol. Pyruvate dehydrogenase (EC 2.3.1.12), encoded by NZ_AAXA02000014_1_369.
- NAD+ + Dihydrolipolprotein => H+ + NADH + Lipoylprotein in the cytosol. Glycine-cleavage complex (EC 1.8.1.4), encoded by NZ_AAXA02000014_1_369 or (NZ_AAXA02000014_1_366 and NZ_AAXA02000014_1_367) or (NZ_AAXA02000014_1_365 and NZ_AAXA02000014_1_366 and NZ_AAXA02000014_1_367).
- D-Glycerate 2-phosphate <=> 3-Phospho-D-glycerate in the cytosol. Phosphoglycerate mutase (EC 5.4.2.12), encoded by NZ_AAXA02000007_1_75 or NZ_AAXA02000013_1_19 or NZ_AAXA02000013_1_278.
- 3-Phospho-D-glycerate + ATP <=> 3-Phospho-D-glyceroyl phosphate + ADP in the cytosol. Phosphoglycerate kinase (EC 2.7.2.3), encoded by NZ_AAXA02000013_1_16.
- Glyceraldehyde 3-phosphate + NAD+ + Phosphate <=> 3-Phospho-D-glyceroyl phosphate + H+ + NADH in the cytosol. Glyceraldehyde-3-phosphate dehydrogenase (EC 1.2.1.59), encoded by NZ_AAXA02000010_1_89 or NZ_AAXA02000013_1_15.
- D-Fructose 1,6-bisphosphate <=> Dihydroxyacetone phosphate + Glyceraldehyde 3-phosphate in the cytosol. Fructose-bisphosphate aldolase (EC 4.1.2.13), encoded by NZ_AAXA02000011_1_124.
- Dihydroxyacetone phosphate <=> Glyceraldehyde 3-phosphate in the cytosol. Triose-phosphate isomerase (EC 5.3.1.1), encoded by NZ_AAXA02000013_1_17.
- D-Fructose 1,6-bisphosphate + H2O => D-Fructose 6-phosphate + Phosphate in the cytosol. Fructose-bisphosphatase (EC 3.1.3.11), encoded by NZ_AAXA02000009_1_147.
- ATP + D-Fructose 6-phosphate => ADP + D-Fructose 1,6-bisphosphate + H+ in the cytosol. Phosphofructokinase (EC 2.7.1.11), encoded by NZ_AAXA02000014_1_300 or NZ_AAXA02000014_1_78 or NZ_AAXA02000015_1_678.
- D-Glucose 6-phosphate <=> D-Fructose 6-phosphate in the cytosol. Glucose-6-phosphate isomerase (EC 5.3.1.9), encoded by NZ_AAXA02000015_1_592.
- D-Glucose 6-phosphate + H2O => D-Glucose + Phosphate in the cytosol. Glucose-6-phosphate phosphatase (EC 3.1.3.9), encoded by NZ_AAXA02000011_1_113.
- ATP + D-Glucose => ADP + D-Glucose 6-phosphate + H+ in the cytosol. Hexokinase (D-glucose:ATP) (EC 2.7.1.2), encoded by NZ_AAXA02000007_1_8 or NZ_AAXA02000009_1_156.
- Glycogen => Branching glycogen in the cytosol. 1,4-alpha-glucan branching enzyme (glycogen -> bglycogen) (EC 2.4.1.18), encoded by NZ_AAXA02000015_1_605.
- Branching glycogen + Phosphate => D-Glucose 1-phosphate in the cytosol. Glycogen phosphorylase (EC 2.4.1.1), encoded by NZ_AAXA02000013_1_113 or NZ_AAXA02000015_1_550.
- ATP + D-Glucose 1-phosphate + H+ => ADPglucose + Diphosphate in the cytosol. Glucose-1-phosphate adenylyltransferase (EC 2.7.7.27), encoded by NZ_AAXA02000010_1_201 or NZ_AAXA02000010_1_94 or NZ_AAXA02000010_1_95 or NZ_AAXA02000015_1_648 or NZ_AAXA02000015_1_649.
- ADPglucose => ADP + Glycogen + H+ in the cytosol. Glycogen synthase (ADPGlc) (EC 2.4.1.21), encoded by NZ_AAXA02000003_1_36.
- Glycogen + Phosphate => D-Glucose 1-phosphate in the cytosol. Glycogen phosphorylase, encoded by NZ_AAXA02000013_1_113 or NZ_AAXA02000015_1_550 or NZ_AAXA02000015_1_605.

Genes: NZ_AAXA02000015_1_351, NZ_AAXA02000011_1_124, NZ_AAXA02000009_1_147, NZ_AAXA02000011_1_113, NZ_AAXA02000010_1_89, NZ_AAXA02000013_1_15, NZ_AAXA02000014_1_369, NZ_AAXA02000014_1_366, NZ_AAXA02000014_1_367, NZ_AAXA02000014_1_365, NZ_AAXA02000015_1_605, NZ_AAXA02000013_1_113, NZ_AAXA02000015_1_550, NZ_AAXA02000003_1_36, NZ_AAXA02000010_1_201, NZ_AAXA02000010_1_94, NZ_AAXA02000010_1_95, NZ_AAXA02000015_1_648, NZ_AAXA02000015_1_649, NZ_AAXA02000007_1_8, NZ_AAXA02000009_1_156, NZ_AAXA02000005_1_12, NZ_AAXA02000014_1_300, NZ_AAXA02000014_1_78, NZ_AAXA02000015_1_678, NZ_AAXA02000015_1_592, NZ_AAXA02000013_1_16, NZ_AAXA02000007_1_75, NZ_AAXA02000013_1_19, NZ_AAXA02000013_1_278, NZ_AAXA02000013_1_24, NZ_AAXA02000013_1_17